2702.468 (emmamglass/bacterialvaginosis_interactions): Drug metabolism - other enzymes
Organism: Gardnerella vaginalis
6 reactions and 5 genes.
The model file names no subsystems; reactions are grouped by the subsystem or pathway that their identifiers have in BiGG, VMH, KEGG or MetaCyc, so a group may be only a fragment of its pathway.
Gene identifiers with a prefix, such as atm:ANT_25940, appear to be sequence matches in KEGG and can belong to other species.

reaction | equation | compartment | EC | gene rule | PMID
5-fluorouridine:phosphate alpha-D-ribosyltransferase | Ribose 1-phosphate + 5-FU => 5-Fluorouridine + Phosphate | cytosol | 2.4.2.3 | atm:ANT_25940 | -
6-Methylthiopurine 5'-Monophosphate Ribonucleotide:Diphosphate Phospho-D-Ribosyltransferase | 6-Methylmercaptopurine + PRPP <=> 6-Methylthioinosine-5'-monophosphate + PPi + H+ | cytosol | 2.4.2.8 | gva:HMPREF0424_1133 | -
6-Thioinosine 5'-Monophosphate:Diphosphate Phospho-D-Ribosyltransferase | Mercaptopurine + PRPP <=> 6-Thioinosine 5'-monophosphate + PPi + H+ | cytosol | 2.4.2.8 | gva:HMPREF0424_1133 | -
6-thioinosine 5'-monophosphate:NAD+ oxidoreductase | 6-Thioinosine 5'-monophosphate + H2O + NAD <=> 6-Thioxanthine 5'-monophosphate + NADH + H+ | cytosol | 1.1.1.205 | gvg:HMPREF0421_20943 or gva:HMPREF0424_0814 | -
6-Thioxanthine 5'-Monophosphate:L-Glutamine Amido-Ligase (Amp-Forming) | H2O + ATP + L-Glutamine + 6-Thioxanthine 5'-monophosphate <=> 6-Thioguanosine monophosphate + PPi + AMP + L-Glutamate + 3 H+ | cytosol | 6.3.5.2 | gva:HMPREF0424_0626 | -
6-Thioguanosine Monophosphate:Diphosphate Phospho-D-Ribosyltransferase | Thioguanine + PRPP <=> PPi + H+ + 6-Thioguanosine monophosphate | cytosol | 2.4.2.8 | gva:HMPREF0424_1133 | -

Genes: atm:ANT_25940, gvg:HMPREF0421_20943, gva:HMPREF0424_0814, gva:HMPREF0424_0626, gva:HMPREF0424_1133